Pathway: Vitamin B6 metabolism - Aggregatibacter actinomycetemcomitans ANH9381
KEGG pathway aao00750
Organism: Aggregatibacter actinomycetemcomitans ANH9381 (Prokaryotes > Bacteria > other Gammaproteobacteria > Aggregatibacter)
Genes are placed on KEGG's reference pathway by orthology. The organism may not use every step.
Class: Metabolism > Metabolism of cofactors and vitamins

Reactions
2-Oxo-3-hydroxy-4-phosphobutanoate <=> O-Phospho-4-hydroxy-L-threonine. O-Phospho-4-hydroxy-L-threonine + 2-Oxoglutarate <=> 2-Oxo-3-hydroxy-4-phosphobutanoate + L-Glutamate (R05085, EC 2.6.1.52). Catalysed by phosphoserine aminotransferase: ANH9381_2170.
Pyridoxine phosphate => Pyridoxal phosphate. Pyridoxine phosphate + Oxygen <=> Hydrogen peroxide + Pyridoxal phosphate (R00278, EC 1.4.3.5). Catalysed by pyridoxamine 5'-phosphate oxidase: ANH9381_0502.
O-Phospho-4-hydroxy-L-threonine => 4-Hydroxy-L-threonine. O-Phospho-4-hydroxy-L-threonine + H2O <=> 4-Hydroxy-L-threonine + Orthophosphate (R05086, EC 4.2.3.1). Catalysed by threonine synthase: ANH9381_1864.
Pyridoxal => Pyridoxal phosphate. ATP + Pyridoxal <=> ADP + Pyridoxal phosphate (R00174, EC 2.7.1.35). Catalysed by pyridoxine kinase: ANH9381_1504.
Pyridoxal phosphate => Pyridoxal. Pyridoxal phosphate + H2O <=> Pyridoxal + Orthophosphate (R00173, EC 3.1.3.74). Catalysed by pyridoxal phosphatase: ANH9381_0370; sugar-phosphatase / pyridoxal phosphatase: ANH9381_0681.
Pyridoxine <=> Pyridoxal. Pyridoxine + Oxygen <=> Pyridoxal + Hydrogen peroxide (R01711, EC 1.4.3.5). Catalysed by pyridoxamine 5'-phosphate oxidase: ANH9381_0502.
Pyridoxine => Pyridoxine phosphate. ATP + Pyridoxine <=> ADP + Pyridoxine phosphate (R01909, EC 2.7.1.35). Catalysed by pyridoxine kinase: ANH9381_1504.
Pyridoxine phosphate => Pyridoxine. Pyridoxine + Orthophosphate <=> Pyridoxine phosphate + H2O (R01911, EC 3.1.3.74). Catalysed by sugar-phosphatase / pyridoxal phosphatase: ANH9381_0681.
Pyridoxamine phosphate => Pyridoxal phosphate. Pyridoxamine phosphate + H2O + Oxygen <=> Pyridoxal phosphate + Ammonia + Hydrogen peroxide (R00277, EC 1.4.3.5). Catalysed by pyridoxamine 5'-phosphate oxidase: ANH9381_0502.
Pyridoxamine <=> Pyridoxal. Pyridoxamine + H2O + Oxygen <=> Pyridoxal + Ammonia + Hydrogen peroxide (R01710, EC 1.4.3.5). Catalysed by pyridoxamine 5'-phosphate oxidase: ANH9381_0502.
Pyridoxamine => Pyridoxamine phosphate. ATP + Pyridoxamine <=> ADP + Pyridoxamine phosphate (R02493, EC 2.7.1.35). Catalysed by pyridoxine kinase: ANH9381_1504.

Compounds on the reference map, across all species
Pyridoxal phosphate; L-Glutamine; D-Ribose 5-phosphate; D-Glyceraldehyde 3-phosphate; Succinate semialdehyde; Pyridoxal; Glycolaldehyde; D-Erythrose 4-phosphate; Pyridoxine; Pyridoxamine; Pyridoxine phosphate; Pyridoxamine phosphate; 4-Pyridoxate; 4-Pyridoxolactone; 2-(Acetamidomethylene)succinate; 3-Hydroxy-2-methylpyridine-5-carboxylate; 4-Phospho-D-erythronate; 2-(Hydroxymethyl)-4-oxobutanoate; 3-Hydroxy-2-methylpyridine-4,5-dicarboxylate; 2-(Hydroxymethyl)-3-(acetamidomethylene)succinate; 3-Hydroxy-4-hydroxymethyl-2-methylpyridine-5-carboxylate; 2-Methyl-3-hydroxy-5-formylpyridine-4-carboxylate; Isopyridoxal; 5-Pyridoxolactone; 2-Oxo-3-hydroxy-4-phosphobutanoate; O-Phospho-4-hydroxy-L-threonine; 4-Hydroxy-L-threonine; 2-Amino-3-oxo-4-phosphonooxybutyrate; 3-Amino-2-oxopropyl phosphate

Related pathways
Glycolysis / Gluconeogenesis; Pentose phosphate pathway; Glyoxylate and dicarboxylate metabolism; Butanoate metabolism; Thiamine metabolism
